Amino sugar and nucleotide sugar metabolism in Enterococcus casseliflavus EC20
Subsystem of Path2Models BMID000000142400, a genome-scale metabolic model of Enterococcus casseliflavus EC20. It holds 37 reactions and 48 genes.
The model assigns no subsystems; reactions are grouped by the KEGG pathway of their KEGG reaction, so a group may be only a fragment of its pathway. Arrows are two-way because the pipeline did not curate directions.

reaction | equation | compartment | EC | gene rule | PMID
UDP-glucose 4-epimerase | UDP-D-glucose(2-) ⇌ UDP-alpha-D-galactose | intracellular | 5.1.3.2 | ECBG_01857 | -
UDP-glucose:alpha-D-galactose-1-phosphate uridylyltransferase | alpha-D-galactose 1-phosphate(2-) + UDP-D-glucose(2-) ⇌ alpha-D-glucose 1-phosphate(2-) + UDP-alpha-D-galactose | intracellular | 2.7.7.12 | ECBG_01858 | -
alpha-D-Glucose 1-phosphate 1,6-phosphomutase | alpha-D-glucose 6-phosphate(2-) ⇌ alpha-D-glucose 1-phosphate(2-) | intracellular | 5.4.2.10, 5.4.2.2, 5.4.2.5, 5.4.2.6, 5.4.2.8 | ECBG_00703 | -
UTP:alpha-D-glucose-1-phosphate uridylyltransferase | H(+) + diphosphate(3-) + UDP-D-glucose(2-) ⇌ H(+) + UTP (3-) + alpha-D-glucose 1-phosphate(2-) | intracellular | 2.7.7.9 | ECBG_00671 | -
ATP:alpha-D-glucose-1-phosphate adenylyltransferase | H(+) + ATP + alpha-D-glucose 1-phosphate(2-) ⇌ diphosphate(3-) + ADP-D-glucose | intracellular | 2.7.7.27 | ECBG_01974 or ECBG_01975 | -
UTP:N-acetyl-alpha-D-glucosamine-1-phosphate uridylyltransferase | H(+) + diphosphate(3-) + UDP-N-acetyl-alpha-D-glucosamine(2-) ⇌ H(+) + UTP (3-) + N-acetyl-alpha-D-glucosamine 1-phosphate(2-) | intracellular | 2.7.7.23 | ECBG_02976 | -
Acetyl-CoA:D-glucosamine-1-phosphate N-acetyltransferase | H(+) + CoA + N-acetyl-alpha-D-glucosamine 1-phosphate(2-) ⇌ acetyl-CoA(4-) + alpha-D-glucosamine 1-phosphate(1-) | intracellular | 2.3.1.157 | ECBG_02976 | -
acetyl-CoA:D-glucosamine-6-phosphate N-acetyltransferase | H(+) + CoA + N-acetyl-D-glucosamine 6-phosphate ⇌ acetyl-CoA(4-) + 2-ammonio-2-deoxy-D-glucopyranose 6-phosphate(1-) | intracellular | 2.3.1.4 | ECBG_02124 | -
L-glutamine:D-fructose-6-phosphate isomerase (deaminating) | L-glutamine zwitterion + beta-D-fructofuranose 6-phosphate(2-) ⇌ 2-ammonio-2-deoxy-D-glucopyranose 6-phosphate(1-) + L-glutamate | intracellular | 2.6.1.16 | ECBG_00830 or ECBG_00050 or ECBG_01503 | -
D-glucosamine-6-phosphate aminohydrolase (ketol isomerizing) | H2O + 2-ammonio-2-deoxy-D-glucopyranose 6-phosphate(1-) ⇌ NH4(+) + beta-D-fructofuranose 6-phosphate(2-) | intracellular | 3.5.99.6 | ECBG_00050 or ECBG_01503 or ECBG_00830 | -
alpha-D-Glucose 6-phosphate ketol-isomerase | beta-D-fructofuranose 6-phosphate(2-) ⇌ alpha-D-glucose 6-phosphate(2-) | intracellular | 5.3.1.9 | ECBG_02929 | -
Protein-N(pai)-phosphohistidine:sugar N(pai)-phosphotransferase | 2 H(+) + alpha-D-glucose 6-phosphate(2-) + Protein histidine ⇌ D-glucopyranose + Protein N(pi)-phospho-L-histidine | intracellular | 2.7.1.69 | ECBG_00074 or ECBG_02086 or ECBG_02340 | -
Protein-N(pai)-phosphohistidine:sugar N(pai)-phosphotransferase | 2 H(+) + D-mannopyranose 6-phosphate(2-) + Protein histidine ⇌ D-mannopyranose + Protein N(pi)-phospho-L-histidine | intracellular | 2.7.1.69 | ECBG_00641 or ECBG_00642 or ECBG_00643 or ECBG_00644 or ECBG_01357 or ECBG_01358 or ECBG_01359 | -
Protein-N(pai)-phosphohistidine:sugar N(pai)-phosphotransferase | 2 H(+) + N-acetyl-beta-muramate 6-phosphate + Protein histidine ⇌ N-acetylmuramate + Protein N(pi)-phospho-L-histidine | intracellular | 2.7.1.69 | ECBG_00074 or ECBG_02340 | -
Protein-N(pai)-phosphohistidine:sugar N(pai)-phosphotransferase | 2 H(+) + N-acetyl-D-glucosamine 6-phosphate + Protein histidine ⇌ N-acetyl-D-glucosamine + Protein N(pi)-phospho-L-histidine | intracellular | 2.7.1.69 | ECBG_01660 or ECBG_01668 | -
chitobiose N-acetylglucosaminohydrolase | N,N'-diacetylchitobiose + H2O ⇌ 2 N-acetyl-D-glucosamine | intracellular | 3.2.1.52 | ECBG_00296 or ECBG_00421 or ECBG_02433 | -
ATP:D-mannose 6-phosphotransferase | H(+) + D-mannopyranose 6-phosphate(2-) + ADP ⇌ D-mannopyranose + ATP | intracellular | 2.7.1.1, 2.7.1.7 | ECBG_00641 or ECBG_00642 or ECBG_00643 or ECBG_00644 or ECBG_01357 or ECBG_01358 or ECBG_01359 | -
ATP:alpha-D-glucose 6-phosphotransferase | H(+) + alpha-D-glucose 6-phosphate(2-) + ADP ⇌ ATP + alpha-D-glucose | intracellular | 2.7.1.1, 2.7.1.2 | ECBG_01852 | -
Polyphosphate:D-glucose 6-phosphotransferase | an oligophosphate + alpha-D-glucose ⇌ an oligophosphate + alpha-D-glucose 6-phosphate(2-) | intracellular | 2.7.1.63 | ECBG_01852 | -
ATP:D-fructose 6-phosphotransferase | H(+) + ADP + beta-D-fructofuranose 6-phosphate(2-) ⇌ beta-D-fructofuranose + ATP | intracellular | 2.7.1.1, 2.7.1.4 | ECBG_00382 or ECBG_02505 or ECBG_03035 | -
D-mannose-6-phosphate aldose-ketose-isomerase | beta-D-fructofuranose 6-phosphate(2-) ⇌ D-mannopyranose 6-phosphate(2-) | intracellular | 5.3.1.8 | ECBG_01525 | -
N-Acetyl-D-glucosamine-6-phosphate amidohydrolase | H2O + N-acetyl-D-glucosamine 6-phosphate ⇌ acetate + 2-ammonio-2-deoxy-D-glucopyranose 6-phosphate(1-) | intracellular | 3.5.1.25 | ECBG_02124 | -
D-Glucosamine 1-phosphate 1,6-phosphomutase | alpha-D-glucosamine 1-phosphate(1-) ⇌ 2-ammonio-2-deoxy-D-glucopyranose 6-phosphate(1-) | intracellular | 5.4.2.10, 5.4.2.2 | ECBG_00829 | -
UTP:alpha-D-galactose-1-phosphate uridylyltransferase | H(+) + diphosphate(3-) + UDP-alpha-D-galactose ⇌ H(+) + UTP (3-) + alpha-D-galactose 1-phosphate(2-) | intracellular | 2.7.7.10 | ECBG_01858 | -
ATP:D-galactose 1-phosphotransferase | H(+) + alpha-D-galactose 1-phosphate(2-) + ADP ⇌ ATP + D-galactopyranose | intracellular | 2.7.1.6 | ECBG_01856 | -
UDP-glucuronate 4-epimerase | UDP-alpha-D-galacturonate ⇌ UDP-alpha-D-glucuronate(3-) | intracellular | 5.1.3.6 | ECBG_00498 | -
UDP-glucose:NAD+ 6-oxidoreductase | H2O + UDP-D-glucose(2-) + 2 NAD(+) ⇌ 3 H(+) + 2 NADH(2-) + UDP-alpha-D-glucuronate(3-) | intracellular | 1.1.1.22 | ECBG_00499 | -
UDP-N-acetyl-D-mannosamine:NAD+ 1-oxidoreductase | H2O + 2 NAD(+) + UDP-N-acetyl-alpha-D-mannosamine ⇌ 3 H(+) + 2 NADH(2-) + UDP-N-acetyl-alpha-D-mannosaminouronate | intracellular | 1.1.1.336 | ECBG_01723 | -
UDP-N-acetylmuramate:NADP+ oxidoreductase | H(+) + NADH(2-) + UDP-N-acetyl-3-O-(1-carboxylatovinyl)-alpha-D-glucosamine ⇌ UDP-N-acetyl-alpha-D-muramate + NAD(+) | intracellular | 1.1.1.158 | ECBG_02685 | -
UDP-N-acetylmuramate:NADP+ oxidoreductase | H(+) + UDP-N-acetyl-3-O-(1-carboxylatovinyl)-alpha-D-glucosamine + NADPH ⇌ NADP(+) + UDP-N-acetyl-alpha-D-muramate | intracellular | 1.1.1.158 | ECBG_02685 | -
UDP-N-acetyl-D-glucosamine 2-epimerase | H2O + UDP-N-acetyl-alpha-D-glucosamine(2-) ⇌ H(+) + UDP + N-acetyl-alpha-D-mannosamine | intracellular | 3.2.1.-, 3.2.1.183, 5.1.3.14 | ECBG_02155 | -
UDP-N-acetyl-D-glucosamine 2-epimerase | UDP-N-acetyl-alpha-D-glucosamine(2-) ⇌ UDP-N-acetyl-alpha-D-mannosamine | intracellular | 5.1.3.14 | ECBG_02155 | -
Phosphoenolpyruvate:UDP-N-acetyl-D-glucosamine 1-carboxyvinyl-transferase | UDP-N-acetyl-alpha-D-glucosamine(2-) + phosphoenolpyruvate ⇌ UDP-N-acetyl-3-O-(1-carboxylatovinyl)-alpha-D-glucosamine + phosphate | intracellular | 2.5.1.7 | ECBG_02577 or ECBG_02793 | -
N-Acetyl-D-glucosamine 6-phosphate 2-epimerase | N-acetyl-D-glucosamine 6-phosphate ⇌ N-acetyl-D-mannosamine-6-phosphate | intracellular | 5.1.3.9 | ECBG_02191 | -
N-acetylmuramate 6-phosphate hydro-lyase (N-acetyl-D-glucosamine 6-phosphate forming) | (R)-lactate + N-acetyl-D-glucosamine 6-phosphate ⇌ N-acetyl-beta-muramate 6-phosphate + H2O | intracellular | 4.2.1.126 | ECBG_01512 | -
D-xylose xylohydrolase | H2O + 1,4-beta-D-Xylan ⇌ D-xylose + 1,4-beta-D-Xylan | intracellular | 3.2.1.37 | ECBG_02111 or ECBG_02600 or ECBG_02611 | -
alpha-L-arabinan arabinofuranohydrolase | H2O + Arabinan ⇌ L-arabinopyranose + Arabinan | intracellular | 3.2.1.55 | ECBG_01575 or ECBG_01602 or ECBG_02611 | -

Genes: ECBG_00074, ECBG_02086, ECBG_02340, ECBG_02929, ECBG_00703, ECBG_01852, ECBG_00671, ECBG_00499, ECBG_00641, ECBG_00642, ECBG_00643, ECBG_00644, ECBG_01357, ECBG_01358, ECBG_01359, ECBG_00382, ECBG_02505, ECBG_03035, ECBG_01525, ECBG_01857, ECBG_01858, ECBG_01856, ECBG_00830, ECBG_00050, ECBG_01503, ECBG_02111, ECBG_02600, ECBG_02611, ECBG_00498, ECBG_01974, ECBG_01975, ECBG_02976, ECBG_02155, ECBG_02124, ECBG_00829, ECBG_01723, ECBG_02577, ECBG_02793, ECBG_02685, ECBG_02191, ECBG_01512, ECBG_00296, ECBG_00421, ECBG_02433, ECBG_01660, ECBG_01668, ECBG_01575, ECBG_01602